Pathway: One carbon pool by folate - Mycobacterium avium subsp. paratuberculosis K-10
KEGG pathway mpa00670
Organism: Mycobacterium avium subsp. paratuberculosis K-10 (Prokaryotes > Bacteria > Actinomycetota > Mycobacterium)
Genes are placed on KEGG's reference pathway by orthology. The organism may not use every step.
Class: Metabolism > Metabolism of cofactors and vitamins

Cysteine biosynthesis, homocysteine + serine => cysteine (module M00338, complete in this genome):
1) L-Serine + L-Homocysteine => L-Cystathionine. L-Serine + L-Homocysteine <=> L-Cystathionine + H2O (R01290, EC 4.2.1.22). Catalysed by cystathionine beta-synthase: cysM2 (MAP_1024).
2) L-Cystathionine => L-Cysteine. L-Cystathionine + H2O <=> L-Cysteine + Ammonia + 2-Oxobutanoate (R01001, EC 4.4.1.1). Catalysed by cystathionine gamma-lyase: MAP_3053c.

Methionine degradation (module M00035, partly present):
1) L-Methionine => S-Adenosyl-L-methionine. Orthophosphate + Diphosphate + S-Adenosyl-L-methionine <=> ATP + L-Methionine + H2O (R00177, EC 2.5.1.6). Catalysed by S-adenosylmethionine synthetase: metK (MAP_1126).
2) S-Adenosyl-L-methionine => S-Adenosyl-L-homocysteine. Reaction R04858. No gene is listed for this step.
3) S-Adenosyl-L-homocysteine => L-Homocysteine. S-Adenosyl-L-homocysteine + H2O <=> Adenosine + L-Homocysteine (R00192, EC 3.13.2.1). Catalysed by adenosylhomocysteinase: sahH (MAP_3362c).
4) L-Serine + L-Homocysteine => L-Cystathionine. Reaction R01290 (cysM2), as in step 1 of module M00338.

C1-unit interconversion, prokaryotes (module M00140, partly present):
1) Tetrahydrofolate <=> 5,10-Methylenetetrahydrofolate. 5,10-Methylenetetrahydrofolate + Glycine + H2O <=> Tetrahydrofolate + L-Serine (R00945, EC 2.1.2.1). Catalysed by glycine hydroxymethyltransferase: glyA (MAP_2699c).
2) 5,10-Methylenetetrahydrofolate <=> 5,10-Methenyltetrahydrofolate. 5,10-Methylenetetrahydrofolate + NADP+ <=> 5,10-Methenyltetrahydrofolate + NADPH (R01220, EC 1.5.1.5). Catalysed by methylenetetrahydrofolate dehydrogenase (NADP+) / methenyltetrahydrofolate cyclohydrolase: folD (MAP_3463c).
3) 5,10-Methenyltetrahydrofolate <=> 10-Formyltetrahydrofolate. 5,10-Methenyltetrahydrofolate + H2O <=> 10-Formyltetrahydrofolate + H+ (R01655, EC 3.5.4.9). Catalysed by methylenetetrahydrofolate dehydrogenase (NADP+) / methenyltetrahydrofolate cyclohydrolase: folD.
4) 10-Formyltetrahydrofolate <=> Tetrahydrofolate. Reaction R00943. No gene is listed for this step.

Further reactions:
5-Methyltetrahydrofolate <=> Tetrahydrofolate. 5-Methyltetrahydrofolate + L-Homocysteine <=> Tetrahydrofolate + L-Methionine (R00946, EC 2.1.1.13). Catalysed by 5-methyltetrahydrofolate--homocysteine methyltransferase: metH (MAP_1859c).
Tetrahydrofolate <=> 5,10-Methylenetetrahydrofolate. [Protein]-S8-aminomethyldihydrolipoyllysine + Tetrahydrofolate <=> Dihydrolipoylprotein + 5,10-Methylenetetrahydrofolate + Ammonia (R04125, EC 2.1.2.10). Catalysed by glycine cleavage system T protein (aminomethyltransferase): gcvT (MAP_1951c).
5,10-Methylenetetrahydrofolate <=> Dihydrofolate. dUMP + 5,10-Methylenetetrahydrofolate <=> Dihydrofolate + dTMP (R02101, EC 2.1.1.45). Catalysed by thymidylate synthase: thyA (MAP_2869c).
Dihydrofolate <=> Tetrahydrofolate. Tetrahydrofolate + NAD+ <=> Dihydrofolate + NADH + H+ (R00936, EC 1.5.1.3). Catalysed by dihydrofolate reductase: dfrA (MAP_2868c).
Dihydrofolate <=> Tetrahydrofolate. Tetrahydrofolate + NADP+ <=> Dihydrofolate + NADPH + H+ (R00939, EC 1.5.1.3). Catalysed by dihydrofolate reductase: dfrA.
5,10-Methylenetetrahydrofolate <=> Tetrahydrofolate. 5,10-Methylenetetrahydrofolate + dUMP + NADPH + H+ <=> Tetrahydrofolate + dTMP + NADP+ (R06613, EC 2.1.1.148). Catalysed by thymidylate synthase (FAD): MAP_2865c.
5,10-Methenyltetrahydrofolate => Folinic acid. Folinic acid <=> 5,10-Methenyltetrahydrofolate + H2O (R02300, EC 2.1.2.10). Catalysed by glycine cleavage system T protein (aminomethyltransferase): gcvT.
Folinic acid => 5,10-Methenyltetrahydrofolate. ATP + Folinic acid + H+ <=> ADP + Orthophosphate + 5,10-Methenyltetrahydrofolate (R02301, EC 6.3.3.2). Catalysed by 5-formyltetrahydrofolate cyclo-ligase: MAP_0923c.
5,10-Methenyltetrahydrofolate => Tetrahydrofolate. 5'-Phosphoribosylglycinamide + 5,10-Methenyltetrahydrofolate + H2O <=> 5'-Phosphoribosyl-N-formylglycinamide + Tetrahydrofolate (R04326, EC 2.1.2.2). Catalysed by phosphoribosylglycinamide formyltransferase 1: purN (MAP_0902).
10-Formyltetrahydrofolate <=> Tetrahydrofolate. 10-Formyltetrahydrofolate + 5'-Phosphoribosylglycinamide <=> Tetrahydrofolate + 5'-Phosphoribosyl-N-formylglycinamide (R04325, EC 2.1.2.2). Catalysed by phosphoribosylglycinamide formyltransferase 1: purN.
10-Formyltetrahydrofolate <=> Tetrahydrofolate. 10-Formyltetrahydrofolate + 1-(5'-Phosphoribosyl)-5-amino-4-imidazolecarboxamide <=> Tetrahydrofolate + 1-(5'-Phosphoribosyl)-5-formamido-4-imidazolecarboxamide (R04560, EC 2.1.2.3). Catalysed by phosphoribosylaminoimidazolecarboxamide formyltransferase / IMP cyclohydrolase: purH (MAP_0903).
L-Homocysteine => L-Methionine. S-Methyl-L-methionine + L-Homocysteine <=> 2 L-Methionine (R11063, EC 2.1.1.10). Catalysed by homocysteine S-methyltransferase: MAP_2279.
Folate => Tetrahydrofolate. Tetrahydrofolate + 2 NAD+ <=> Folate + 2 NADH + 2 H+ (R00937, EC 1.5.1.3). Catalysed by dihydrofolate reductase: dfrA.
Folate => Tetrahydrofolate. Tetrahydrofolate + 2 NADP+ <=> Folate + 2 NADPH + 2 H+ (R00940, EC 1.5.1.3). Catalysed by dihydrofolate reductase: dfrA.
Folate <=> Dihydrofolate. Dihydrofolate + NAD+ <=> Folate + NADH + H+ (R02235, EC 1.5.1.3). Catalysed by dihydrofolate reductase: dfrA.
Folate <=> Dihydrofolate. Dihydrofolate + NADP+ <=> Folate + NADPH + H+ (R02236, EC 1.5.1.3). Catalysed by dihydrofolate reductase: dfrA.

Other genes on the map:
gcvB (MAP_1545): GcvB [K00281; EC 1.4.4.2]
MAP_3956: hypothetical protein [K00382; EC 1.8.1.4]
gcvH (MAP_1539): GcvH [K02437]

Modules complete in this genome:
Cysteine biosynthesis, homocysteine + serine => cysteine (M00338)
Glycine cleavage system (M00621)
